# Cardiolipin Biosynthesis CL(10:0/a-15:0/16:0/20:0) (SMP0179599)

Organism: Homo sapiens
Category: Metabolic

## Summary
Cardiolipin (CL) is an important component of the inner mitochondrial membrane where it constitutes about 20% of the total lipid composition. It is essential for the optimal function of numerous enzymes that are involved in mitochondrial energy metabolism (Wikipedia). Cardiolipin biosynthesis occurs mainly in the mitochondria, but there also exists an alternative synthesis route for CDP-diacylglycerol that takes place in the endoplasmic reticulum. This second route may supplement this pathway. All membrane-localized enzymes are coloured dark green in the image. First, dihydroxyacetone phosphate (or glycerone phosphate) from glycolysis is used by the cytosolic enzyme glycerol-3-phosphate dehydrogenase [NAD(+)] to synthesize sn-glycerol 3-phosphate. Second, the mitochondrial outer membrane enzyme glycerol-3-phosphate acyltransferase esterifies an acyl-group to the sn-1 position of sn-glycerol 3-phosphate to form 1-acyl-sn-glycerol 3-phosphate (lysophosphatidic acid or LPA). Third, the enzyme 1-acyl-sn-glycerol-3-phosphate acyltransferase converts LPA into phosphatidic acid (PA or 1,2-diacyl-sn-glycerol 3-phosphate) by esterifying an acyl-group to the sn-2 position of the glycerol backbone. PA is then transferred to the inner mitochondrial membrane to continue cardiolipin synthesis. Fourth, magnesium-dependent phosphatidate cytidylyltransferase catalyzes the conversion of PA into CDP-diacylglycerol. Fifth, CDP-diacylglycerol--glycerol-3-phosphate 3-phosphatidyltransferase synthesizes phosphatidylglycerophosphate (PGP). Sixth, phosphatidylglycerophosphatase and protein-tyrosine phosphatase dephosphorylates PGP to form phosphatidylglycerol (PG). Last, cardiolipin synthase catalyzes the synthesis of cardiolipin by transferring a phosphatidyl group from a second CDP-diacylglycerol to PG. It requires a divalent metal cation cofactor.

## Proteins
Glycerol-3-phosphate dehydrogenase [NAD(+)], cytoplasmic (GPD1, P21695); 1-Acyl-sn-glycerol-3-phosphate acyltransferase epsilon (AGPAT5, Q9NUQ2); Phosphatidate cytidylyltransferase 2 (CDS2, O95674); CDP-diacylglycerol--glycerol-3-phosphate 3-phosphatidyltransferase, mitochondrial (PGS1, Q32NB8); Phosphatidylglycerophosphatase and protein-tyrosine phosphatase 1 (PTPMT1, Q8WUK0); Cardiolipin synthase (CRLS1, Q9UJA2)

## Metabolites
Anteisopentadecanoyl-CoA; CDP-DG(16:0/20:0); Cytidine monophosphate; Cytidine triphosphate; Decanoyl-CoA; Dihydroxyacetone phosphate; Glycerol 3-phosphate; LysoPA(10:0/0:0); NAD; NADH; PA(10:0/a-15:0); PG(16:0/16:0)

## Reactions among these elements
1. Dihydroxyacetone phosphate + NADH => Glycerol 3-phosphate + NAD; enzyme: Glycerol-3-phosphate dehydrogenase [NAD(+)], cytoplasmic (GPD1)
2. Decanoyl-CoA + Glycerol 3-phosphate => Coenzyme A + LysoPA(10:0/0:0); enzyme: Glycerol-3-phosphate acyltransferase (GPAM), glycerol-3-phosphate acyltransferase
3. LysoPA(10:0/0:0) + Anteisopentadecanoyl-CoA => Coenzyme A + PA(10:0/a-15:0); enzyme: 1-Acyl-sn-glycerol-3-phosphate acyltransferase epsilon

## References
PMID 16678169, PMID 21173190, PMID 22409430, PMID 18238778, PMID 16460752, PMID 24549054, PMID 7772607, PMID 14702039, PMID 17974005